Energy Production and Conversion in an organism or community that the file does not name
Subsystem of SRR9220113.asm1 (Gibbons-Lab/2021_microbiome_course_data), a genome-scale metabolic model of an organism or community that the file does not name. It holds 11 reactions and 9 genes.
The model file names no subsystems; reactions are grouped by the subsystem or pathway that their identifiers have in BiGG, VMH, KEGG or MetaCyc, so a group may be only a fragment of its pathway.

reaction | equation | compartment | EC | gene rule | PMID
6PHBG2: Salicin 6-phosphate glucohydrolase | H2O + Salicin 6-phosphate ⇌ 2-(Hydroxymethyl)phenol + Beta D glucose 6 phosphate | cytosol | - | k141_139_24 | -
ACYP_3: Acylphosphatase (2) | Acetyl phosphate + H2O → Acetate + H+ + Phosphate | cytosol | - | k141_287_157 | -
ACS_1: Acetyl-CoA synthetase | Acetate + ATP + CoA → Acetyl-CoA + AMP + Diphosphate | cytosol | - | k141_54_135 | -
ICITRED: Isocitrate:NADP+ oxidoreductase (decarboxylating) | Isocitrate + NADP+ ⇌ H+ + NADPH + Oxalosuccinate | cytosol | - | k141_287_5 | -
OSUCCL: Oxalosuccinate carboxy-lyase (2-oxoglutarate-forming) | H+ + Oxalosuccinate → 2-Oxoglutarate + CO2 | cytosol | - | k141_287_5 | -
L_LACD3_1: Lactate-quinone oxidoreductase | L-Lactate + Menaquinone 7 → Menaquinol 7 + Pyruvate | cytosol | - | k141_144_20 | -
POX3: Pyruvate:menaquinone oxidoreductase | H2O + Menaquinone 7 + Pyruvate → Acetate + CO2 + Menaquinol 7 | cytosol | - | k141_127_5 | -
MDH3_1: Malate dehydrogenase (menaquinone 7 as acceptor) | L-Malate + Menaquinone 7 → Menaquinol 7 + Oxaloacetate | cytosol | - | k141_144_20 | -
PFK_4: Phosphofructokinase (s7p) | ATP + Sedoheptulose 7-phosphate → ADP + Sedoheptulose 1,7-bisphosphate + H+ | cytosol | - | k141_6_18 | -
GAPD_1: Glyceraldehyde-3-phosphate dehydrogenase | Glyceraldehyde 3-phosphate + NAD+ + Phosphate → 3-Phospho-D-glyceroyl phosphate + NADH + H+ | cytosol | - | k141_4_10 | -
GAPDy: Glyceraldehyde-3-phosphate dehydrogenase (NADP) | 3-Phospho-D-glyceroyl phosphate + NADPH + H+ → Glyceraldehyde 3-phosphate + NADP+ + Phosphate | cytosol | - | k141_263_5 | -